De Novo Triacylglycerol Biosynthesis TG(i-24:0/21:0/20:0) (SMP0042749, PW043653)

Organism: Homo sapiens
Category: Metabolic

Description
A triglyceride (TG, triacylglycerol, TAG, or triacylglyceride) is an ester derived from glycerol and three fatty acids. Triglycerides are the main constituents of body fat in humans and other animals, as well as vegetable fat. They are also present in the blood to enable the bidirectional transference of adipose fat and blood glucose from the liver, and are a major component of human skin oils. (Wikipedia) De novo biosynthesis of triglycerides is also known as the phosphatidic acid pathway, and it is mainly associated with the liver and adipose tissue. All membrane-localized enzymes are coloured dark green in the image. First, dihydroxyacetone phosphate (or glycerone phosphate) from glycolysis is used by the cytosolic enzyme glycerol-3-phosphate dehydrogenase [NAD(+)] to synthesize sn-glycerol 3-phosphate. Second, the mitochondrial outer membrane enzyme glycerol-3-phosphate acyltransferase esterifies an acyl-group to the sn-1 position of sn-glycerol 3-phosphate to form 1-acyl-sn-glycerol 3-phosphate (lysophosphatidic acid or LPA). The next three steps are localized to the endoplasmic reticulum membrane. The enzyme 1-acyl-sn-glycerol-3-phosphate acyltransferase converts LPA into phosphatidic acid (1,2-diacyl-sn-glycerol 3-phosphate) by esterifying an acyl-group to the sn-2 position of the glycerol backbone. Next, magnesium-dependent phosphatidate phosphatase catalyzes the conversion of phosphatidic acid into diacylglycerol. Last, the enzyme diacylglycerol O-acyltransferase synthesizes triacylglycerol from diacylglycerol and a fatty acyl-CoA.

Reactions and transport
1. NADH + Dihydroxyacetone phosphate + Hydrogen Ion => NAD + Glycerol 3-phosphate; enzyme: Glycerol-3-phosphate dehydrogenase [NAD(+)], cytoplasmic (GPD1)
2. Isotetracosanoyl-CoA + Glycerol 3-phosphate => Coenzyme A + LPA(i-24:0/0:0); enzyme: Glycerol-3-phosphate acyltransferase 1, mitochondrial (GPAM)
3. Heneicosanoyl-CoA + LPA(i-24:0/0:0) => Coenzyme A + PA(i-24:0/21:0); enzyme: 1-acyl-sn-glycerol-3-phosphate acyltransferase alpha (AGPAT1)
4. Water + PA(i-24:0/21:0) => DG(i-24:0/21:0/0:0) + Phosphate; enzyme: Phosphatidate phosphatase LPIN1 (LPIN1)
5. Eicosanoyl-CoA + DG(i-24:0/21:0/0:0) => Coenzyme A + TG(i-24:0/21:0/20:0); enzyme: Diacylglycerol O-acyltransferase 1 (DGAT1)

Linked pathways
Glycolysis via Dihydroxyacetone phosphate

Proteins
Glycerol-3-phosphate acyltransferase 1, mitochondrial (GPAM, Q9HCL2); Glycerol-3-phosphate dehydrogenase [NAD(+)], cytoplasmic (GPD1, P21695); 1-acyl-sn-glycerol-3-phosphate acyltransferase alpha (AGPAT1, Q99943); Diacylglycerol O-acyltransferase 1 (DGAT1, O75907); Phosphatidate phosphatase LPIN1 (LPIN1, Q14693)

Metabolites
Coenzyme A; DG(i-24:0/21:0/0:0); Dihydroxyacetone phosphate; Eicosanoyl-CoA; Glycerol 3-phosphate; Heneicosanoyl-CoA; Hydrogen Ion; Isotetracosanoyl-CoA; LPA(i-24:0/0:0); NAD; NADH; PA(i-24:0/21:0); Phosphate; TG(i-24:0/21:0/20:0); Water

References
PMID 18238778, PMID 21873652, PMID 16214399, PMID 8944226, PMID 24549054, PMID 7772607, PMID 14702039, PMID 17974005